blankName (saracardoso/Metabolic_Models): Pool reactions
Organism: Homo sapiens
25 reactions and 19 genes.

1. MAR00010, EC 3.1.1.23
   1-acylglycerol-VLDL pool + H2O -> glycerol + fatty acid-VLDL pool  (cytosol)
   Genes: MGLL or ABHD12 or ABHD6
   KEGG R01351 Closed in the default model.

2. MAR00011
   0.5 fatty acid-chylomicron pool + 0.5 fatty acid-VLDL pool -> fatty acid-uptake pool  (extracellular) Closed in the default model.

3. MAR00012
   fatty acid-uptake pool -> 0.0001 (10Z)-heptadecenoic acid + 0.0001 (11Z,14Z)-eicosadienoic acid + 0.0001 (11Z,14Z,17Z)-eicosatrienoic acid + 0.0001 (13Z)-eicosenoic acid + 0.0001 (13Z)-octadecenoic acid + 0.0001 (13Z,16Z)-docosadienoic acid + 0.0001 (4Z,7Z,10Z,13Z,16Z)-DPA + 0.0001 (6Z,9Z)-octadecadienoic acid + 0.0001 (6Z,9Z,12Z,15Z,18Z)-TPA + 0.0001 (6Z,9Z,12Z,15Z,18Z,21Z)-THA + 0.0001 (7Z)-octadecenoic acid + 0.0001 (7Z)-tetradecenoic acid + 0.0001 (9E)-tetradecenoic acid + 0.0001 (9Z,12Z,15Z,18Z)-TTA + 0.0001 (9Z,12Z,15Z,18Z,21Z)-TPA + 0.0001 10,13,16,19-docosatetraenoic acid + 0.0001 10,13,16-docosatriynoic acid + 0.0001 12,15,18,21-tetracosatetraenoic acid + 0.0001 13,16,19-docosatrienoic acid + 0.0001 7-palmitoleic acid + 0.0001 8,11-eicosadienoic acid + 0.0001 9-eicosenoic acid + 0.0001 9-heptadecylenic acid + 0.0001 adrenic acid + 0.0082 arachidonate + 0.0001 behenic acid + 0.0001 cerotic acid + 0.0001 cis-cetoleic acid + 0.0001 cis-erucic acid + 0.0001 cis-gondoic acid + 0.0001 cis-vaccenic acid + 0.0041 DHA + 0.002 dihomo-gamma-linolenate + 0.0001 DPA + 0.0001 eicosanoate + 0.0001 elaidate + 0.001 EPA + 0.0001 gamma-linolenate + 0.0001 henicosanoic acid + 0.0001 lauric acid + 0.0001 lignocerate + 0.1535 linoleate + 0.0092 linolenate + 0.0001 margaric acid + 0.0001 mead acid + 0.0338 myristic acid + 0.0001 nervonic acid + 0.0001 nonadecylic acid + 0.3837 oleate + 0.0001 omega-3-arachidonic acid + 0.3015 palmitate + 0.0522 palmitolate + 0.0001 pentadecylic acid + 0.0001 physeteric acid + 0.046 stearate + 0.0001 stearidonic acid + 0.0001 tricosanoic acid + 0.0001 tridecylic acid + 0.0001 ximenic acid  (extracellular) Closed in the default model.

4. MAR00013, EC 3.1.1.34
   HDL -> 20 cholesterol + 160 cholesterol-ester pool + HDL remnant  (extracellular)
   Genes: LPL Closed in the default model.

5. MAR00014, EC 3.1.1.34
   LDL -> 680 cholesterol + 1515 cholesterol-ester pool + LDL remnant  (extracellular)
   Genes: LPL Closed in the default model.

6. MAR00477
   2 bile-PC pool + PC-LD pool + PE-LD pool -> phospholipids extracellular pool  (extracellular) Closed in the default model.

7. MAR01185
   4(R)-hydroxy-dodec-(6Z)-enoate + CoA -> (2E)-dodecenoyl-CoA + H+ + O2  (mitochondria)

8. MAR01227
   4(S)-hydroxy-dodec-(6Z)-enoate + CoA -> (2E)-dodecenoyl-CoA + H+ + O2  (mitochondria)

9. MAR05233
   HDL remnant -> 2 apoA1 + 30 H+ + 90 PC-LD pool + 25 PE-LD pool + 30 PS-LD pool + 75 SM pool  (lysosome) Closed in the default model.

10. MAR05234
   2 apoA1 + 20 cholesterol + 160 cholesterol-ester pool + 30 H+ + 90 PC-LD pool + 25 PE-LD pool + 30 PS-LD pool + 75 SM pool -> HDL  (endoplasmic reticulum) Closed in the default model.

11. MAR05238
   LDL remnant -> 25 2-lysolecithin pool + apoB100 + 110 CDP-diacylglycerol-LD-PI pool + 220 H+ + 425 PC-LD pool + 30 PE-LD pool + 160 SM pool  (lysosome)

12. MAR05239
   25 2-lysolecithin pool + apoB100 + 110 CDP-diacylglycerol-LD-PI pool + 680 cholesterol + 1515 cholesterol-ester pool + 220 H+ + 425 PC-LD pool + 30 PE-LD pool + 160 SM pool -> LDL  (endoplasmic reticulum) Closed in the default model.

13. MAR05243
   VLDL remnant -> 165 2-lysolecithin pool + apoB100 + 7 apoE + 500 cholesterol + 1645 cholesterol-ester pool + H+ + 2165 PC-LD pool + 185 PE-LD pool + PI pool + 755 SM pool  (lysosome) Closed in the default model.

14. cholesterol-ester pool formation and breakdown
   cholesterol-ester pool -> 0.0004 cholesterol-ester-10,13,16,19-docosa + 0.0004 cholesterol-ester-10,13,16-docosa + 0.0004 cholesterol-ester-10-hepta + 0.0004 cholesterol-ester-11,14,17-eico + 0.0004 cholesterol-ester-11,14-eicosa + 0.0004 cholesterol-ester-11-docose + 0.0004 cholesterol-ester-11-eico + 0.0004 cholesterol-ester-12,15,18,21-tetracosa + 0.0004 cholesterol-ester-13,16,19-doco + 0.0004 cholesterol-ester-13,16-docosa + 0.0004 cholesterol-ester-13-docose + 0.0004 cholesterol-ester-13-eicose + 0.0004 cholesterol-ester-13-octade + 0.0004 cholesterol-ester-15-tetra + 0.0278 cholesterol-ester-4,7,10,13,16,19-doco + 0.0038 cholesterol-ester-4,7,10,13,16-docosa + 0.0116 cholesterol-ester-5,8,11,14,17-eico + 0.0004 cholesterol-ester-5,8,11-eico + 0.0004 cholesterol-ester-5-tetra + 0.0004 cholesterol-ester-6,9,12,15,18,21-tetra + 0.0004 cholesterol-ester-6,9,12,15,18-tetraco + 0.0025 cholesterol-ester-6,9,12,15-octa + 0.0004 cholesterol-ester-6,9-octa + 0.0059 cholesterol-ester-7,10,13,16,19-docosa + 0.0014 cholesterol-ester-7,10,13,16-docosa + 0.0004 cholesterol-ester-7-hexa + 0.0004 cholesterol-ester-7-octade + 0.0004 cholesterol-ester-7-tetrade + 0.0115 cholesterol-ester-8,11,14,17-eico + 0.0004 cholesterol-ester-8,11-eico + 0.0004 cholesterol-ester-9,12,15,18,21-tetra + 0.0004 cholesterol-ester-9,12,15,18-tetraco + 0.0004 cholesterol-ester-9-eicose + 0.0004 cholesterol-ester-9-heptade + 0.0004 cholesterol-ester-9-octa + 0.0004 cholesterol-ester-9-tetrade + 0.1083 cholesterol-ester-arach + 0.025 cholesterol-ester-cis-vac + 0.0215 cholesterol-ester-dihomo-gamma + 0.0004 cholesterol-ester-docosa + 0.0004 cholesterol-ester-eico + 0.0029 cholesterol-ester-gamma-lin + 0.0004 cholesterol-ester-heneico + 0.0004 cholesterol-ester-hepta + 0.0004 cholesterol-ester-hexacosa + 0.0004 cholesterol-ester-hexecose + 0.0004 cholesterol-ester-laur + 0.1915 cholesterol-ester-lin + 0.0084 cholesterol-ester-linolen + 0.0133 cholesterol-ester-myrist + 0.0004 cholesterol-ester-nanode + 0.1545 cholesterol-ester-ol + 0.222 cholesterol-ester-palm + 0.0219 cholesterol-ester-palmn + 0.0004 cholesterol-ester-penta + 0.1498 cholesterol-ester-stea + 0.0004 cholesterol-ester-tetraco + 0.0004 cholesterol-ester-trico + 0.0004 cholesterol-ester-tridec  (lysosome) Closed in the default model.

15. MAR05244
   165 2-lysolecithin pool + apoB100 + 7 apoE + 500 cholesterol + 1645 cholesterol-ester pool + H+ + 2165 PC-LD pool + 185 PE-LD pool + PI pool + 755 SM pool + 10385 TAG-VLDL pool -> VLDL  (endoplasmic reticulum) Closed in the default model.

16. MAR05247
   chylomicron remnant -> 2-lysolecithin pool + apoB48 + apoE + 2 cholesterol + 3 cholesterol-ester pool + 2 H+ + PC-LD pool + PE-LD pool + PI pool + PS-LD pool + SM pool + 90 TAG-chylomicron pool  (lysosome) Closed in the default model.

17. MAR09022
   TAG-extraction -> 0.5 TAG-chylomicron pool + 0.5 TAG-VLDL pool  (extracellular)

18. 1-acylglycerol-3-phosphate pool formation and breakdown
   1-acylglycerol-3P pool <-> 0.0004 1-acylglycerol-3P-10,13,16,19-doco + 0.0004 1-acylglycerol-3P-10,13,16-docosa + 0.0004 1-acylglycerol-3P-10-heptade + 0.0004 1-acylglycerol-3P-11,14,17-eico + 0.0004 1-acylglycerol-3P-11,14-eicosa + 0.0004 1-acylglycerol-3P-11-docose + 0.0004 1-acylglycerol-3P-11-eico + 0.0004 1-acylglycerol-3P-12,15,18,21-tetra + 0.0004 1-acylglycerol-3P-13,16,19-doco + 0.0004 1-acylglycerol-3P-13,16-docosa + 0.0004 1-acylglycerol-3P-13-docose + 0.0004 1-acylglycerol-3P-13-eicose + 0.0004 1-acylglycerol-3P-13-octade + 0.0004 1-acylglycerol-3P-15-tetra + 0.0278 1-acylglycerol-3P-4,7,10,13,16,19-doco + 0.0038 1-acylglycerol-3P-4,7,10,13,16-docosa + 0.0116 1-acylglycerol-3P-5,8,11,14,17-eico + 0.0004 1-acylglycerol-3P-5,8,11-eico + 0.0004 1-acylglycerol-3P-5-tetrade + 0.0004 1-acylglycerol-3P-6,9,12,15,18,21-tetra + 0.0004 1-acylglycerol-3P-6,9,12,15,18-tetraco + 0.0025 1-acylglycerol-3P-6,9,12,15-octa + 0.0004 1-acylglycerol-3P-6,9-octa + 0.0059 1-acylglycerol-3P-7,10,13,16,19-docosa + 0.0014 1-acylglycerol-3P-7,10,13,16-docosa + 0.0004 1-acylglycerol-3P-7-hexade + 0.0004 1-acylglycerol-3P-7-octade + 0.0004 1-acylglycerol-3P-7-tetrade + 0.0115 1-acylglycerol-3P-8,11,14,17-eico + 0.0004 1-acylglycerol-3P-8,11-eico + 0.0004 1-acylglycerol-3P-9,12,15,18,21-tetra + 0.0004 1-acylglycerol-3P-9,12,15,18-tetraco + 0.0004 1-acylglycerol-3P-9-eicose + 0.0004 1-acylglycerol-3P-9-heptade + 0.0004 1-acylglycerol-3P-9-octade + 0.0004 1-acylglycerol-3P-9-tetrade + 0.1083 1-acylglycerol-3P-arach + 0.025 1-acylglycerol-3P-cis-vac + 0.0215 1-acylglycerol-3P-dihomo-gamma + 0.0004 1-acylglycerol-3P-docosa + 0.0004 1-acylglycerol-3P-eico + 0.0029 1-acylglycerol-3P-gamma-lin + 0.0004 1-acylglycerol-3P-heneico + 0.0004 1-acylglycerol-3P-heptade + 0.0004 1-acylglycerol-3P-hexacosa + 0.0004 1-acylglycerol-3P-hexecose + 0.0004 1-acylglycerol-3P-laur + 0.1915 1-acylglycerol-3P-lin + 0.0084 1-acylglycerol-3P-linolen + 0.0133 1-acylglycerol-3P-myrist + 0.0004 1-acylglycerol-3P-nanode + 0.1545 1-acylglycerol-3P-ol + 0.222 1-acylglycerol-3P-palm + 0.0219 1-acylglycerol-3P-palmn + 0.0004 1-acylglycerol-3P-pentade + 0.1498 1-acylglycerol-3P-stea + 0.0004 1-acylglycerol-3P-tetraco + 0.0004 1-acylglycerol-3P-trico + 0.0004 1-acylglycerol-3P-tridec  (cytosol)

19. MAR00561
   0.0001 1-acylglycerol-3P-10,13,16,19-doco + 0.0001 1-acylglycerol-3P-10,13,16-docosa + 0.0001 1-acylglycerol-3P-10-heptade + 0.0001 1-acylglycerol-3P-11,14,17-eico + 0.0001 1-acylglycerol-3P-11,14-eicosa + 0.0001 1-acylglycerol-3P-11-docose + 0.0001 1-acylglycerol-3P-11-eico + 0.0001 1-acylglycerol-3P-12,15,18,21-tetra + 0.0001 1-acylglycerol-3P-13,16,19-doco + 0.0001 1-acylglycerol-3P-13,16-docosa + 0.0001 1-acylglycerol-3P-13-docose + 0.0001 1-acylglycerol-3P-13-eicose + 0.0001 1-acylglycerol-3P-13-octade + 0.0001 1-acylglycerol-3P-15-tetra + 0.0081 1-acylglycerol-3P-4,7,10,13,16,19-doco + 0.0016 1-acylglycerol-3P-4,7,10,13,16-docosa + 0.0003 1-acylglycerol-3P-5,8,11,14,17-eico + 0.0001 1-acylglycerol-3P-5,8,11-eico + 0.0001 1-acylglycerol-3P-5-tetrade + 0.0001 1-acylglycerol-3P-6,9,12,15,18,21-tetra + 0.0001 1-acylglycerol-3P-6,9,12,15,18-tetraco + 0.0025 1-acylglycerol-3P-6,9,12,15-octa + 0.0001 1-acylglycerol-3P-6,9-octa + 0.0018 1-acylglycerol-3P-7,10,13,16,19-docosa + 0.0032 1-acylglycerol-3P-7,10,13,16-docosa + 0.0229 1-acylglycerol-3P-7-hexade + 0.0001 1-acylglycerol-3P-7-octade + 0.0001 1-acylglycerol-3P-7-tetrade + 0.0001 1-acylglycerol-3P-8,11,14,17-eico + 0.0001 1-acylglycerol-3P-8,11-eico + 0.0001 1-acylglycerol-3P-9,12,15,18,21-tetra + 0.0001 1-acylglycerol-3P-9,12,15,18-tetraco + 0.0001 1-acylglycerol-3P-9-eicose + 0.0001 1-acylglycerol-3P-9-heptade + 0.0001 1-acylglycerol-3P-9-octade + 0.0001 1-acylglycerol-3P-9-tetrade + 0.0521 1-acylglycerol-3P-arach + 0.0217 1-acylglycerol-3P-cis-vac + 0.0023 1-acylglycerol-3P-dihomo-gamma + 0.0001 1-acylglycerol-3P-docosa + 0.0001 1-acylglycerol-3P-eico + 0.003 1-acylglycerol-3P-gamma-lin + 0.0001 1-acylglycerol-3P-heneico + 0.0001 1-acylglycerol-3P-heptade + 0.0001 1-acylglycerol-3P-hexacosa + 0.0001 1-acylglycerol-3P-hexecose + 0.0001 1-acylglycerol-3P-laur + 0.281 1-acylglycerol-3P-lin + 0.0119 1-acylglycerol-3P-linolen + 0.0024 1-acylglycerol-3P-myrist + 0.0001 1-acylglycerol-3P-nanode + 0.4226 1-acylglycerol-3P-ol + 0.12 1-acylglycerol-3P-palm + 0.0001 1-acylglycerol-3P-palmn + 0.0001 1-acylglycerol-3P-pentade + 0.0384 1-acylglycerol-3P-stea + 0.0001 1-acylglycerol-3P-tetraco + 0.0001 1-acylglycerol-3P-trico + 0.0001 1-acylglycerol-3P-tridec -> 1-acylglycerol-3P-bile-PC pool  (cytosol)
   Evidence: PMID 3111757

20. acyl-CoA pool formation and breakdown
   acyl-CoA pool -> 0.0004 (10Z)-heptadecenoyl-CoA + 0.0004 (11Z)-docosenoyl-CoA + 0.0004 (11Z)-eicosenoyl-CoA + 0.0004 (11Z,14Z)-eicosadienoyl-CoA + 0.0004 (11Z,14Z,17Z)-eicosatrienoyl-CoA + 0.0004 (13Z)-docosenoyl-CoA + 0.0004 (13Z)-eicosenoyl-CoA + 0.0004 (13Z)-octadecenoyl-CoA + 0.0004 (13Z,16Z)-docosadienoyl-CoA + 0.0004 (15Z)-tetracosenoyl-CoA + 0.0038 (4Z,7Z,10Z,13Z,16Z)-docosapentaenoyl-CoA + 0.0278 (4Z,7Z,10Z,13Z,16Z,19Z)-docosahexaenoyl-CoA + 0.0004 (5Z,8Z,11Z)-eicosatrienoyl-CoA + 0.0116 (5Z,8Z,11Z,14Z,17Z)-eicosapentaenoyl-CoA + 0.0004 (6Z,9Z)-octadecadienoyl-CoA + 0.0025 (6Z,9Z,12Z,15Z)-octadecatetraenoyl-CoA + 0.0004 (6Z,9Z,12Z,15Z,18Z)-tetracosapentaenoyl-CoA + 0.0004 (6Z,9Z,12Z,15Z,18Z,21Z)-tetracosahexaenoyl-CoA + 0.0004 (7Z)-octadecenoyl-CoA + 0.0004 (7Z)-tetradecenoyl-CoA + 0.0014 (7Z,10Z,13Z,16Z)-docosatetraenoyl-CoA + 0.0059 (7Z,10Z,13Z,16Z,19Z)-docosapentaenoyl-CoA + 0.0004 (8Z,11Z)-eicosadienoyl-CoA + 0.0115 (8Z,11Z,14Z,17Z)-eicosatetraenoyl-CoA + 0.0004 (9E)-octadecenoyl-CoA + 0.0004 (9E)-tetradecenoyl-CoA + 0.0004 (9Z,12Z,15Z,18Z)-tetracosatetraenoyl-CoA + 0.0004 (9Z,12Z,15Z,18Z,21Z)-tetracosapentaenoyl-CoA + 0.0004 10,13,16,19-docosatetraenoyl-CoA + 0.0004 10,13,16-docosatrienoyl-CoA + 0.0004 12,15,18,21-tetracosatetraenoyl-CoA + 0.0004 13,16,19-docosatrienoyl-CoA + 0.0004 5-tetradecenoyl-CoA + 0.0004 7-hexadecenoyl-CoA + 0.0004 9-eicosenoyl-CoA + 0.0004 9-heptadecenoyl-CoA + 0.1083 arachidonyl-CoA + 0.025 cis-vaccenoyl-CoA + 0.0215 dihomo-gamma-linolenoyl-CoA + 0.0004 docosanoyl-CoA + 0.0004 eicosanoyl-CoA + 0.0029 gamma-linolenoyl-CoA + 0.0004 heneicosanoyl-CoA + 0.0004 heptadecanoyl-CoA + 0.0004 hexacosanoyl-CoA + 0.0004 hexacosenoyl-CoA + 0.0004 lauroyl-CoA + 0.0084 linolenoyl-CoA + 0.1915 linoleoyl-CoA + 0.0133 myristoyl-CoA + 0.0004 nonadecanoyl-CoA + 0.1545 oleoyl-CoA + 0.0219 palmitoleoyl-CoA + 0.222 palmitoyl-CoA + 0.0004 pentadecanoyl-CoA + 0.1498 stearoyl-CoA + 0.0004 tetracosanoyl-CoA + 0.0004 tricosanoyl-CoA + 0.0004 tridecanoyl-CoA  (cytosol) Closed in the default model.

21. MAR00553
   0.0001 (10Z)-heptadecenoyl-CoA + 0.0001 (11Z)-docosenoyl-CoA + 0.0001 (11Z)-eicosenoyl-CoA + 0.0001 (11Z,14Z)-eicosadienoyl-CoA + 0.0001 (11Z,14Z,17Z)-eicosatrienoyl-CoA + 0.0001 (13Z)-docosenoyl-CoA + 0.0001 (13Z)-eicosenoyl-CoA + 0.0001 (13Z)-octadecenoyl-CoA + 0.0001 (13Z,16Z)-docosadienoyl-CoA + 0.0001 (15Z)-tetracosenoyl-CoA + 0.0016 (4Z,7Z,10Z,13Z,16Z)-docosapentaenoyl-CoA + 0.0081 (4Z,7Z,10Z,13Z,16Z,19Z)-docosahexaenoyl-CoA + 0.0001 (5Z,8Z,11Z)-eicosatrienoyl-CoA + 0.0003 (5Z,8Z,11Z,14Z,17Z)-eicosapentaenoyl-CoA + 0.0001 (6Z,9Z)-octadecadienoyl-CoA + 0.0025 (6Z,9Z,12Z,15Z)-octadecatetraenoyl-CoA + 0.0001 (6Z,9Z,12Z,15Z,18Z)-tetracosapentaenoyl-CoA + 0.0001 (6Z,9Z,12Z,15Z,18Z,21Z)-tetracosahexaenoyl-CoA + 0.0001 (7Z)-octadecenoyl-CoA + 0.0001 (7Z)-tetradecenoyl-CoA + 0.0032 (7Z,10Z,13Z,16Z)-docosatetraenoyl-CoA + 0.0018 (7Z,10Z,13Z,16Z,19Z)-docosapentaenoyl-CoA + 0.0001 (8Z,11Z)-eicosadienoyl-CoA + 0.0001 (8Z,11Z,14Z,17Z)-eicosatetraenoyl-CoA + 0.0001 (9E)-octadecenoyl-CoA + 0.0001 (9E)-tetradecenoyl-CoA + 0.0001 (9Z,12Z,15Z,18Z)-tetracosatetraenoyl-CoA + 0.0001 (9Z,12Z,15Z,18Z,21Z)-tetracosapentaenoyl-CoA + 0.0001 10,13,16,19-docosatetraenoyl-CoA + 0.0001 10,13,16-docosatrienoyl-CoA + 0.0001 12,15,18,21-tetracosatetraenoyl-CoA + 0.0001 13,16,19-docosatrienoyl-CoA + 0.0001 5-tetradecenoyl-CoA + 0.0229 7-hexadecenoyl-CoA + 0.0001 9-eicosenoyl-CoA + 0.0001 9-heptadecenoyl-CoA + 0.0521 arachidonyl-CoA + 0.0217 cis-vaccenoyl-CoA + 0.0023 dihomo-gamma-linolenoyl-CoA + 0.0001 docosanoyl-CoA + 0.0001 eicosanoyl-CoA + 0.003 gamma-linolenoyl-CoA + 0.0001 heneicosanoyl-CoA + 0.0001 heptadecanoyl-CoA + 0.0001 hexacosanoyl-CoA + 0.0001 hexacosenoyl-CoA + 0.0001 lauroyl-CoA + 0.0119 linolenoyl-CoA + 0.281 linoleoyl-CoA + 0.0024 myristoyl-CoA + 0.0001 nonadecanoyl-CoA + 0.4226 oleoyl-CoA + 0.0001 palmitoleoyl-CoA + 0.12 palmitoyl-CoA + 0.0001 pentadecanoyl-CoA + 0.0384 stearoyl-CoA + 0.0001 tetracosanoyl-CoA + 0.0001 tricosanoyl-CoA + 0.0001 tridecanoyl-CoA -> acyl-CoA-bile-PC pool  (cytosol)
   Evidence: PMID 3111757

22. cholesterol-ester pool formation and breakdown
   cholesterol-ester pool <-> 0.0004 cholesterol-ester-10,13,16,19-docosa + 0.0004 cholesterol-ester-10,13,16-docosa + 0.0004 cholesterol-ester-10-hepta + 0.0004 cholesterol-ester-11,14,17-eico + 0.0004 cholesterol-ester-11,14-eicosa + 0.0004 cholesterol-ester-11-docose + 0.0004 cholesterol-ester-11-eico + 0.0004 cholesterol-ester-12,15,18,21-tetracosa + 0.0004 cholesterol-ester-13,16,19-doco + 0.0004 cholesterol-ester-13,16-docosa + 0.0004 cholesterol-ester-13-docose + 0.0004 cholesterol-ester-13-eicose + 0.0004 cholesterol-ester-13-octade + 0.0004 cholesterol-ester-15-tetra + 0.0278 cholesterol-ester-4,7,10,13,16,19-doco + 0.0038 cholesterol-ester-4,7,10,13,16-docosa + 0.0116 cholesterol-ester-5,8,11,14,17-eico + 0.0004 cholesterol-ester-5,8,11-eico + 0.0004 cholesterol-ester-5-tetra + 0.0004 cholesterol-ester-6,9,12,15,18,21-tetra + 0.0004 cholesterol-ester-6,9,12,15,18-tetraco + 0.0025 cholesterol-ester-6,9,12,15-octa + 0.0004 cholesterol-ester-6,9-octa + 0.0059 cholesterol-ester-7,10,13,16,19-docosa + 0.0014 cholesterol-ester-7,10,13,16-docosa + 0.0004 cholesterol-ester-7-hexa + 0.0004 cholesterol-ester-7-octade + 0.0004 cholesterol-ester-7-tetrade + 0.0115 cholesterol-ester-8,11,14,17-eico + 0.0004 cholesterol-ester-8,11-eico + 0.0004 cholesterol-ester-9,12,15,18,21-tetra + 0.0004 cholesterol-ester-9,12,15,18-tetraco + 0.0004 cholesterol-ester-9-eicose + 0.0004 cholesterol-ester-9-heptade + 0.0004 cholesterol-ester-9-octa + 0.0004 cholesterol-ester-9-tetrade + 0.1083 cholesterol-ester-arach + 0.025 cholesterol-ester-cis-vac + 0.0215 cholesterol-ester-dihomo-gamma + 0.0004 cholesterol-ester-docosa + 0.0004 cholesterol-ester-eico + 0.0029 cholesterol-ester-gamma-lin + 0.0004 cholesterol-ester-heneico + 0.0004 cholesterol-ester-hepta + 0.0004 cholesterol-ester-hexacosa + 0.0004 cholesterol-ester-hexecose + 0.0004 cholesterol-ester-laur + 0.1915 cholesterol-ester-lin + 0.0084 cholesterol-ester-linolen + 0.0133 cholesterol-ester-myrist + 0.0004 cholesterol-ester-nanode + 0.1545 cholesterol-ester-ol + 0.222 cholesterol-ester-palm + 0.0219 cholesterol-ester-palmn + 0.0004 cholesterol-ester-penta + 0.1498 cholesterol-ester-stea + 0.0004 cholesterol-ester-tetraco + 0.0004 cholesterol-ester-trico + 0.0004 cholesterol-ester-tridec  (endoplasmic reticulum)

23. MAR00031
   0.19 1,2-diacylglycerol-LD-TAG pool + 0.0014 1-acyl-PE pool + 0.0024 1-radyl-2-acyl-sn-glycero-3-phosphocholine + 0.0006 2-lysolecithin pool + 0.005 cholesterol + 0.34 cholesterol-ester pool + 0.0008 O-1-alk-1-enyl-2-acyl-sn-glycero-3-phosphoethanolamine + 0.0092 PC-LD pool + 0.0034 PE-LD pool + 0.0016 PI pool + 0.0002 PS-LD pool + 0.0004 SM pool + 0.44 TAG-LD pool + 0.005 fatty acid pool -> lipid droplet  (cytosol)
   Genes: PLIN3 or FITM1 or PLIN2 or PLIN1 or PLIN4 or BSCL2 or CIDEA or FITM2 Closed in the default model.

24. MAR00032
   lipid droplet -> 0.19 1,2-diacylglycerol-LD-TAG pool + 0.0014 1-acyl-PE pool + 0.0024 1-radyl-2-acyl-sn-glycero-3-phosphocholine + 0.0006 2-lysolecithin pool + 0.005 cholesterol + 0.34 cholesterol-ester pool + 0.0008 O-1-alk-1-enyl-2-acyl-sn-glycero-3-phosphoethanolamine + 0.0092 PC-LD pool + 0.0034 PE-LD pool + 0.0016 PI pool + 0.0002 PS-LD pool + 0.0004 SM pool + 0.44 TAG-LD pool + 0.005 fatty acid pool  (cytosol)
   Genes: PRKACA or PRKACB or PRKACG or FABP4 or PPP1CA or PPP1CC or PPP1CB Closed in the default model.

25. Fatty acid pool formation and breakdown
   fatty acid pool -> 0.0004 (10Z)-heptadecenoic acid + 0.0004 (11Z,14Z)-eicosadienoic acid + 0.0004 (11Z,14Z,17Z)-eicosatrienoic acid + 0.0004 (13Z)-eicosenoic acid + 0.0004 (13Z)-octadecenoic acid + 0.0004 (13Z,16Z)-docosadienoic acid + 0.0038 (4Z,7Z,10Z,13Z,16Z)-DPA + 0.0004 (6Z,9Z)-octadecadienoic acid + 0.0004 (6Z,9Z,12Z,15Z,18Z)-TPA + 0.0004 (6Z,9Z,12Z,15Z,18Z,21Z)-THA + 0.0004 (7Z)-octadecenoic acid + 0.0004 (7Z)-tetradecenoic acid + 0.0004 (9E)-tetradecenoic acid + 0.0004 (9Z,12Z,15Z,18Z)-TTA + 0.0004 (9Z,12Z,15Z,18Z,21Z)-TPA + 0.0004 10,13,16,19-docosatetraenoic acid + 0.0004 10,13,16-docosatriynoic acid + 0.0004 12,15,18,21-tetracosatetraenoic acid + 0.0004 13,16,19-docosatrienoic acid + 0.0004 7-palmitoleic acid + 0.0004 8,11-eicosadienoic acid + 0.0004 9-eicosenoic acid + 0.0004 9-heptadecylenic acid + 0.0014 adrenic acid + 0.1083 arachidonate + 0.0004 behenic acid + 0.0004 cerotic acid + 0.0004 cis-cetoleic acid + 0.0004 cis-erucic acid + 0.0004 cis-gondoic acid + 0.025 cis-vaccenic acid + 0.0278 DHA + 0.0215 dihomo-gamma-linolenate + 0.0059 DPA + 0.0004 eicosanoate + 0.0004 elaidate + 0.0116 EPA + 0.0029 gamma-linolenate + 0.0004 henicosanoic acid + 0.0004 lauric acid + 0.0004 lignocerate + 0.1915 linoleate + 0.0084 linolenate + 0.0004 margaric acid + 0.0004 mead acid + 0.0133 myristic acid + 0.0004 nervonic acid + 0.0004 nonadecylic acid + 0.1545 oleate + 0.0115 omega-3-arachidonic acid + 0.222 palmitate + 0.0219 palmitolate + 0.0004 pentadecylic acid + 0.0004 physeteric acid + 0.1498 stearate + 0.0025 stearidonic acid + 0.0004 tricosanoic acid + 0.0004 tridecylic acid + 0.0004 ximenic acid  (cytosol) Closed in the default model.

Genes: MGLL, ABHD12, ABHD6, LPL, PLIN3, FITM1, PLIN2, PLIN1, PLIN4, BSCL2, CIDEA, FITM2, PRKACA, PRKACB, PRKACG, FABP4, PPP1CA, PPP1CC, PPP1CB